Styrene degradation in Anaeroglobus geminatus (metagenomic species pangenome msp_1034)
Subsystem of Gut microbiome atlas model msp_1034, a genome-scale metabolic model of Anaeroglobus geminatus (metagenomic species pangenome msp_1034). It holds 3 reactions.
The model file names no subsystems; reactions are grouped by the subsystem or pathway that their identifiers have in BiGG, VMH, KEGG or MetaCyc, so a group may be only a fragment of its pathway.

reaction | equation | compartment | EC | gene rule | PMID
rxn03798 | Acetate + Lactoyl-CoA ⇌ Acetyl-CoA + L-Lactate | cytosol | 2.8.3.1 | - | -
rxn03839: AMID5 | H2O + Acrylamide → NH3 + Acrylate | cytosol | 3.5.1.4 | - | -
rxn07645: phenylacetonitrile aminohydrolase | NH3 + PACT → 2 H2O + H+ + Benzyl cyanide | cytosol | 3.5.5.1 | - | -